AGORA2 Escherichia coli KTE74: Transport, periplasmatic (part 4 of 6)
Organism: Escherichia coli KTE74
1151 reactions.

reaction | equation | compartment | EC | gene rule | PMID
GLYBt2rpp: Glycine betaine transport via proton symport, reversible, periplasmatic | glycine betaine [periplasm] + H+ [periplasm] ⇌ glycine betaine [cytosol] + H+ [cytosol] | several | - | - | -
GLYC3Ptex: Glycerol 3-phosphate diffusion extracellular to periplasm | Glycerol 3-phosphate [extracellular space] ⇌ Glycerol 3-phosphate [periplasm] | several | - | - | -
GLYC3Pabcpp: sn-Glycerol 3-phosphate transport via ABC system, periplasmatic | ATP [cytosol] + Glycerol 3-phosphate [periplasm] + H2O [cytosol] → ADP [cytosol] + Glycerol 3-phosphate [cytosol] + H+ [cytosol] + phosphate [cytosol] | several | 3.6.3.20 | - | -
GLYC3Ptipp: glycerol-3-phosphate transport in via proton symport irreversible, periplasmatic | Glycerol 3-phosphate [periplasm] + H+ [periplasm] → Glycerol 3-phosphate [cytosol] + H+ [cytosol] | several | - | - | -
GLYCLTtex: glycolate diffusion extracellular to periplasm | glycolate [extracellular space] ⇌ glycolate [periplasm] | several | - | - | -
GLYCLTt2rpp: glycolate transport via proton symport, reversible, periplasmatic | glycolate [periplasm] + H+ [periplasm] ⇌ glycolate [cytosol] + H+ [cytosol] | several | - | - | -
GLYCYStex: Gly-Cys diffusion extracellular to periplasm | Gly-Cys [extracellular space] ⇌ Gly-Cys [periplasm] | several | - | - | -
GLYCYSabcpp: Gly-Cys ABC transporter, periplasmatic | ATP [cytosol] + Gly-Cys [periplasm] + H2O [cytosol] → ADP [cytosol] + Gly-Cys [cytosol] + H+ [cytosol] + phosphate [cytosol] | several | - | - | -
GLYCtex: Glycerol diffusion extracellular to periplasm | Glycerol [extracellular space] ⇌ Glycerol [periplasm] | several | - | - | -
GLYCtpp: Glycerol Transport via Channel, periplasmatic | Glycerol [cytosol] ⇌ Glycerol [periplasm] | several | - | - | -
GLYGLNtex: Glycyl-L-glutamine diffusion extracellular to periplasm | Glycyl-L-glutamine [extracellular space] ⇌ Glycyl-L-glutamine [periplasm] | several | - | - | -
GLYGLNabcpp: Glycyl-L-glutamine transport via ABC system, periplasmatic | ATP [cytosol] + Glycyl-L-glutamine [periplasm] + H2O [cytosol] → ADP [cytosol] + Glycyl-L-glutamine [cytosol] + H+ [cytosol] + phosphate [cytosol] | several | - | - | -
GLYGLUtex: Glycyl-L-glutamate diffusion extracellular to periplasm | Glycyl-L-glutamate [extracellular space] ⇌ Glycyl-L-glutamate [periplasm] | several | - | - | -
GLYGLUabcpp: Glycyl-L-glutamate transport via ABC system, periplasmatic | ATP [cytosol] + Glycyl-L-glutamate [periplasm] + H2O [cytosol] → ADP [cytosol] + Glycyl-L-glutamate [cytosol] + H+ [cytosol] + phosphate [cytosol] | several | - | - | -
GLYLEUtex: Glycylleucine diffusion extracellular to periplasm | Glycylleucine [extracellular space] ⇌ Glycylleucine [periplasm] | several | - | - | -
GLYLEUPEPT1tcpp: Transport of Glycylleucine by the Apical Pept1 Amino Acid Transporters, periplasmatic | Glycylleucine [periplasm] + H+ [periplasm] → Glycylleucine [cytosol] + H+ [cytosol] | several | - | - | -
GLYMETtex: Glycyl-L-methionine diffusion extracellular to periplasm | Glycyl-L-methionine [extracellular space] ⇌ Glycyl-L-methionine [periplasm] | several | - | - | -
GLYMETabcpp: Glycyl-L-methionine transport via ABC system, periplasmatic | ATP [cytosol] + Glycyl-L-methionine [periplasm] + H2O [cytosol] → ADP [cytosol] + Glycyl-L-methionine [cytosol] + H+ [cytosol] + phosphate [cytosol] | several | - | - | -
GLYPHEtex: Glycylphenylalanine diffusion extracellular to periplasm | Glycylphenylalanine [extracellular space] ⇌ Glycylphenylalanine [periplasm] | several | - | - | -
GLYPHEabcpp: Glycyl-L-phenylalanine transport via ABC system, periplasmatic | ATP [cytosol] + Glycylphenylalanine [periplasm] + H2O [cytosol] → ADP [cytosol] + Glycylphenylalanine [cytosol] + H+ [cytosol] + phosphate [cytosol] | several | - | - | -
GLYPROtex: Glycylproline diffusion extracellular to periplasm | Glycylproline [extracellular space] ⇌ Glycylproline [periplasm] | several | - | - | -
GLYPROabcpp: Glycyl-L-proline transport via ABC system, periplasmatic | ATP [cytosol] + Glycylproline [periplasm] + H2O [cytosol] → ADP [cytosol] + Glycylproline [cytosol] + H+ [cytosol] + phosphate [cytosol] | several | - | - | -
GLYTYRtex: Glycyl-L-tyrosine diffusion extracellular to periplasm | Glycyl-L-tyrosine [extracellular space] ⇌ Glycyl-L-tyrosine [periplasm] | several | - | - | -
GLYTYRabcpp: Glycyl-L-tyrosine transport via ABC system, periplasmatic | ATP [cytosol] + Glycyl-L-tyrosine [periplasm] + H2O [cytosol] → ADP [cytosol] + Glycyl-L-tyrosine [cytosol] + H+ [cytosol] + phosphate [cytosol] | several | - | - | -
GLYtex: Glycine diffusion extracellular to periplasm | Glycine [extracellular space] ⇌ Glycine [periplasm] | several | - | - | -
GLYt2rpp: Glycine Reversible Transport via Proton Symport, periplasmatic | Glycine [periplasm] + H+ [periplasm] ⇌ Glycine [cytosol] + H+ [cytosol] | several | - | - | -
GMFL_GLCtex: Gemfibrozil 1-O-Beta-Glucuronide diffusion extracellular to periplasm | Gemfibrozil 1-O-Beta-Glucuronide [extracellular space] ⇌ Gemfibrozil 1-O-Beta-Glucuronide [periplasm] | several | - | - | -
GMFL_GLCt2pp: Glucuronate transport in via proton symport Gemfibrozil 1-O-Beta-Glucuronide, periplasmatic | Gemfibrozil 1-O-Beta-Glucuronide [periplasm] + H+ [periplasm] → Gemfibrozil 1-O-Beta-Glucuronide [cytosol] + H+ [cytosol] | several | - | - | -
GMFL_MIII_GLCtex: M3 Glucuronide diffusion extracellular to periplasm | M3 Glucuronide [extracellular space] ⇌ M3 Glucuronide [periplasm] | several | - | - | -
GMFL_MIII_GLCt2pp: Glucuronate transport in via proton symport M3 Glucuronide, periplasmatic | M3 Glucuronide [periplasm] + H+ [periplasm] → M3 Glucuronide [cytosol] + H+ [cytosol] | several | - | - | -
GMFL_MIIItepp: beta-glucuronidase reaction product export Gemfibrozil M3 (Benzoic Acid Metabolite), periplasmatic | Gemfibrozil M3 (Benzoic Acid Metabolite) [cytosol] → Gemfibrozil M3 (Benzoic Acid Metabolite) [periplasm] | several | - | - | -
GMFL_MIIItex: Gemfibrozil M3 (Benzoic Acid Metabolite) diffusion extracellular to periplasm | Gemfibrozil M3 (Benzoic Acid Metabolite) [extracellular space] ⇌ Gemfibrozil M3 (Benzoic Acid Metabolite) [periplasm] | several | - | - | -
GMFL_MII_GLCtex: M2 Glucuronide diffusion extracellular to periplasm | M2 Glucuronide [extracellular space] ⇌ M2 Glucuronide [periplasm] | several | - | - | -
GMFL_MII_GLCt2pp: Glucuronate transport in via proton symport M2 Glucuronide, periplasmatic | M2 Glucuronide [periplasm] + H+ [periplasm] → M2 Glucuronide [cytosol] + H+ [cytosol] | several | - | - | -
GMFL_MIItepp: beta-glucuronidase reaction product export Gemfibrozil M2 (Benzyl Alcohol Metabolite), periplasmatic | Gemfibrozil M2 (Benzyl Alcohol Metabolite) [cytosol] → Gemfibrozil M2 (Benzyl Alcohol Metabolite) [periplasm] | several | - | - | -
GMFL_MIItex: Gemfibrozil M2 (Benzyl Alcohol Metabolite) diffusion extracellular to periplasm | Gemfibrozil M2 (Benzyl Alcohol Metabolite) [extracellular space] ⇌ Gemfibrozil M2 (Benzyl Alcohol Metabolite) [periplasm] | several | - | - | -
GMFL_MI_GLCtex: M1 Glucuronide diffusion extracellular to periplasm | M1 Glucuronide [extracellular space] ⇌ M1 Glucuronide [periplasm] | several | - | - | -
GMFL_MI_GLCt2pp: Glucuronate transport in via proton symport M1 Glucuronide, periplasmatic | M1 Glucuronide [periplasm] + H+ [periplasm] → M1 Glucuronide [cytosol] + H+ [cytosol] | several | - | - | -
GMFL_MItepp: beta-glucuronidase reaction product export Gemfibrozil M1 (4-Ring Hydroxylated Metabolite), periplasmatic | Gemfibrozil M1 (4-Ring Hydroxylated Metabolite) [cytosol] → Gemfibrozil M1 (4-Ring Hydroxylated Metabolite) [periplasm] | several | - | - | -
GMFL_MItex: Gemfibrozil M1 (4-Ring Hydroxylated Metabolite) diffusion extracellular to periplasm | Gemfibrozil M1 (4-Ring Hydroxylated Metabolite) [extracellular space] ⇌ Gemfibrozil M1 (4-Ring Hydroxylated Metabolite) [periplasm] | several | - | - | -
GMFLtepp: beta-glucuronidase reaction product export Gemfibrozil, periplasmatic | Gemfibrozil [cytosol] → Gemfibrozil [periplasm] | several | - | - | -
GMFLtex: Gemfibrozil diffusion extracellular to periplasm | Gemfibrozil [extracellular space] ⇌ Gemfibrozil [periplasm] | several | - | - | -
GSNtex: Guanosine diffusion extracellular to periplasm | Guanosine [extracellular space] ⇌ Guanosine [periplasm] | several | - | - | -
GSNt2rpp: Guanosine Transport in via Proton Symport Reversible, periplasmatic | Guanosine [periplasm] + H+ [periplasm] ⇌ Guanosine [cytosol] + H+ [cytosol] | several | - | - | -
GTACMPtex: glucuronide-thiomethyl-acetaminophen conjugate diffusion extracellular to periplasm | glucuronide-thiomethyl-acetaminophen conjugate [extracellular space] ⇌ glucuronide-thiomethyl-acetaminophen conjugate [periplasm] | several | - | - | -
GTACMPt2pp: Glucuronate transport in via proton symport glucuronide-thiomethyl-acetaminophen conjugate, periplasmatic | glucuronide-thiomethyl-acetaminophen conjugate [periplasm] + H+ [periplasm] → glucuronide-thiomethyl-acetaminophen conjugate [cytosol] + H+ [cytosol] | several | - | - | -
H2Otex: Water diffusion extracellular to periplasm | H2O [extracellular space] ⇌ H2O [periplasm] | several | - | - | -
H2Otpp: H2O Transport via Diffusion, periplasmatic | H2O [periplasm] ⇌ H2O [cytosol] | several | - | - | -
H2tdpp: hydrogen transport, periplasmatic | Hydrogen [cytosol] ⇌ Hydrogen [periplasm] | several | - | - | -
H2tex: Hydrogen diffusion extracellular to periplasm | Hydrogen [extracellular space] ⇌ Hydrogen [periplasm] | several | - | - | -
HDCAtex: Hexadecanoate (n-C16:0) diffusion extracellular to periplasm | Hexadecanoate (n-C16:0) [extracellular space] ⇌ Hexadecanoate (n-C16:0) [periplasm] | several | - | - | -
HDCAt2pp: Hexadecanoate transport via proton symport, periplasmatic | H+ [periplasm] + Hexadecanoate (n-C16:0) [periplasm] → H+ [cytosol] + Hexadecanoate (n-C16:0) [cytosol] | several | - | - | -
HEXStex: hexanesulfonate diffusion extracellular to periplasm | hexanesulfonate [extracellular space] ⇌ hexanesulfonate [periplasm] | several | - | - | -
HEXSabcpp: hexanesulfonate transport via ABC system, periplasmatic | ATP [cytosol] + H2O [cytosol] + hexanesulfonate [periplasm] → ADP [cytosol] + H+ [cytosol] + hexanesulfonate [cytosol] + phosphate [cytosol] | several | - | - | -
HG2abcpp: Mercury (Hg+2) ABC transporter, periplasmatic | ATP [cytosol] + H2O [cytosol] + Hg2+ [cytosol] → ADP [cytosol] + H+ [cytosol] + Hg2+ [periplasm] + phosphate [cytosol] | several | - | - | -
HG2tex: Hg2+ diffusion extracellular to periplasm | Hg2+ [extracellular space] ⇌ Hg2+ [periplasm] | several | - | - | -
HIS_Ltex: L-histidine diffusion extracellular to periplasm | L-histidine [extracellular space] ⇌ L-histidine [periplasm] | several | - | - | -
HISCAT1pp: Transport of L-Histidine by Y+ Transporter, periplasmatic | L-histidine [cytosol] ⇌ L-histidine [periplasm] | several | - | - | -
HISabcpp: L-histidine transport via ABC system, periplasmatic | ATP [cytosol] + H2O [cytosol] + L-histidine [periplasm] → ADP [cytosol] + H+ [cytosol] + L-histidine [cytosol] + phosphate [cytosol] | several | 3.6.3.21 | - | -
HISt2pp: L histidine transport in via proton symport, periplasmatic | H+ [periplasm] + L-histidine [periplasm] → H+ [cytosol] + L-histidine [cytosol] | several | - | - | -
HST_37_DIGLCtex: Hesperetin 3,7-Diglucuronide diffusion extracellular to periplasm | Hesperetin 3,7-Diglucuronide [extracellular space] ⇌ Hesperetin 3,7-Diglucuronide [periplasm] | several | - | - | -
HST_37_DIGLCt2pp: Glucuronate transport in via proton symport Hesperetin 3 7-Diglucuronide, periplasmatic | H+ [periplasm] + Hesperetin 3,7-Diglucuronide [periplasm] → H+ [cytosol] + Hesperetin 3,7-Diglucuronide [cytosol] | several | - | - | -
HST_3GLC_7Stex: Hesperetin 3-O-Glucuronide 7-Sulfate diffusion extracellular to periplasm | Hesperetin 3-O-Glucuronide 7-Sulfate [extracellular space] ⇌ Hesperetin 3-O-Glucuronide 7-Sulfate [periplasm] | several | - | - | -
HST_3GLC_7St2pp: Glucuronate transport in via proton symport Hesperetin 3-O-Glucuronide 7-Sulfate, periplasmatic | H+ [periplasm] + Hesperetin 3-O-Glucuronide 7-Sulfate [periplasm] → H+ [cytosol] + Hesperetin 3-O-Glucuronide 7-Sulfate [cytosol] | several | - | - | -
HST_3_GLCtex: Hesperetin 3-O-Glucuronide (Aglycone Of Hesperidin) diffusion extracellular to periplasm | Hesperetin 3-O-Glucuronide (Aglycone Of Hesperidin) [extracellular space] ⇌ Hesperetin 3-O-Glucuronide (Aglycone Of Hesperidin) [periplasm] | several | - | - | -
HST_3_GLCt2pp: Glucuronate transport in via proton symport Hesperetin 3-O-Glucuronide (Aglycone Of Hesperidin), periplasmatic | H+ [periplasm] + Hesperetin 3-O-Glucuronide (Aglycone Of Hesperidin) [periplasm] → H+ [cytosol] + Hesperetin 3-O-Glucuronide (Aglycone Of Hesperidin) [cytosol] | several | - | - | -
HST_3_GLCtepp: beta-glucuronidase reaction product export Hesperetin 3-O-Glucuronide (Aglycone Of Hesperidin), periplasmatic | Hesperetin 3-O-Glucuronide (Aglycone Of Hesperidin) [cytosol] → Hesperetin 3-O-Glucuronide (Aglycone Of Hesperidin) [periplasm] | several | - | - | -
HST_3_Stepp: beta-glucuronidase reaction product export Hesperetin 3-O-Sulfate, periplasmatic | Hesperetin 3-O-Sulfate [cytosol] → Hesperetin 3-O-Sulfate [periplasm] | several | - | - | -
HST_3_Stex: Hesperetin 3-O-Sulfate diffusion extracellular to periplasm | Hesperetin 3-O-Sulfate [extracellular space] ⇌ Hesperetin 3-O-Sulfate [periplasm] | several | - | - | -
HST_7GLC_3Stex: Hesperetin 7-O-Glucuronide 3-Sulfate diffusion extracellular to periplasm | Hesperetin 7-O-Glucuronide 3-Sulfate [extracellular space] ⇌ Hesperetin 7-O-Glucuronide 3-Sulfate [periplasm] | several | - | - | -
HST_7GLC_3St2pp: Glucuronate transport in via proton symport Hesperetin 7-O-Glucuronide 3-Sulfate, periplasmatic | H+ [periplasm] + Hesperetin 7-O-Glucuronide 3-Sulfate [periplasm] → H+ [cytosol] + Hesperetin 7-O-Glucuronide 3-Sulfate [cytosol] | several | - | - | -
HST_7_GLCtex: Hesperetin 7-O-Glucuronide (Aglycone Of Hesperidin) diffusion extracellular to periplasm | Hesperetin 7-O-Glucuronide (Aglycone Of Hesperidin) [extracellular space] ⇌ Hesperetin 7-O-Glucuronide (Aglycone Of Hesperidin) [periplasm] | several | - | - | -
HST_7_GLCt2pp: Glucuronate transport in via proton symport Hesperetin 7-O-Glucuronide (Aglycone Of Hesperidin), periplasmatic | H+ [periplasm] + Hesperetin 7-O-Glucuronide (Aglycone Of Hesperidin) [periplasm] → H+ [cytosol] + Hesperetin 7-O-Glucuronide (Aglycone Of Hesperidin) [cytosol] | several | - | - | -
HST_7_GLCtepp: beta-glucuronidase reaction product export Hesperetin 7-O-Glucuronide (Aglycone Of Hesperidin), periplasmatic | Hesperetin 7-O-Glucuronide (Aglycone Of Hesperidin) [cytosol] → Hesperetin 7-O-Glucuronide (Aglycone Of Hesperidin) [periplasm] | several | - | - | -
HST_7_Stepp: beta-glucuronidase reaction product export Hesperetin 7-O-Sulfate, periplasmatic | Hesperetin 7-O-Sulfate [cytosol] → Hesperetin 7-O-Sulfate [periplasm] | several | - | - | -
HST_7_Stex: Hesperetin 7-O-Sulfate diffusion extracellular to periplasm | Hesperetin 7-O-Sulfate [extracellular space] ⇌ Hesperetin 7-O-Sulfate [periplasm] | several | - | - | -
HSTtepp: beta-glucuronidase reaction product export Hesperetin, periplasmatic | Hesperetin [cytosol] → Hesperetin [periplasm] | several | - | - | -
HSTtex: Hesperetin diffusion extracellular to periplasm | Hesperetin [extracellular space] ⇌ Hesperetin [periplasm] | several | - | - | -
HXANtex: Hypoxanthine diffusion extracellular to periplasm | Hypoxanthine [extracellular space] ⇌ Hypoxanthine [periplasm] | several | - | - | -
HYXNtipp: Hypoxanthine transport irreversible, periplasmatic | Hypoxanthine [periplasm] → Hypoxanthine [cytosol] | several | - | - | -
Htex: proton diffusion extracellular to periplasm | H+ [extracellular space] ⇌ H+ [periplasm] | several | - | - | -
IBUPGLUCtex: ibuprofen acyl glucuronide diffusion extracellular to periplasm | ibuprofen acyl glucuronide [extracellular space] ⇌ ibuprofen acyl glucuronide [periplasm] | several | - | - | -
IBUPGLUCt2pp: Glucuronate transport in via proton symport ibuprofen acyl glucuronide, periplasmatic | H+ [periplasm] + ibuprofen acyl glucuronide [periplasm] → H+ [cytosol] + ibuprofen acyl glucuronide [cytosol] | several | - | - | -
IBUP_Stepp: beta-glucuronidase reaction product export ibuprofen-S, periplasmatic | ibuprofen-S [cytosol] → ibuprofen-S [periplasm] | several | - | - | -
IBUP_Stex: ibuprofen-S diffusion extracellular to periplasm | ibuprofen-S [extracellular space] ⇌ ibuprofen-S [periplasm] | several | - | - | -
IDON_Ltex: L-Idonate diffusion extracellular to periplasm | L-Idonate [extracellular space] ⇌ L-Idonate [periplasm] | several | - | - | -
IDONt2rpp: L-idonate transport via proton symport, reversible, periplasmatic | H+ [periplasm] + L-Idonate [periplasm] ⇌ H+ [cytosol] + L-Idonate [cytosol] | several | 3.6.3 | - | -
ILE_Ltex: L-isoleucine diffusion extracellular to periplasm | L-isoleucine [extracellular space] ⇌ L-isoleucine [periplasm] | several | - | - | -
ILEabcpp: L-isoleucine transport via ABC system, periplasmatic | ATP [cytosol] + H2O [cytosol] + L-isoleucine [periplasm] → ADP [cytosol] + H+ [cytosol] + L-isoleucine [cytosol] + phosphate [cytosol] | several | - | - | -
ILEt2rpp: L-isoleucine reversible transport via proton symport, periplasmatic | H+ [periplasm] + L-isoleucine [periplasm] ⇌ H+ [cytosol] + L-isoleucine [cytosol] | several | - | - | -
IMN_GLCtex: Indomethacin Glucuronide diffusion extracellular to periplasm | Indomethacin Glucuronide [extracellular space] ⇌ Indomethacin Glucuronide [periplasm] | several | - | - | -
IMN_GLCt2pp: Glucuronate transport in via proton symport Indomethacin Glucuronide, periplasmatic | H+ [periplasm] + Indomethacin Glucuronide [periplasm] → H+ [cytosol] + Indomethacin Glucuronide [cytosol] | several | - | - | -
IMNtepp: beta-glucuronidase reaction product export Indomethacin, periplasmatic | Indomethacin [cytosol] → Indomethacin [periplasm] | several | - | - | -
IMNtex: Indomethacin diffusion extracellular to periplasm | Indomethacin [extracellular space] ⇌ Indomethacin [periplasm] | several | - | - | -
IND3ACtex: indole-3-acetate diffusion extracellular to periplasm | indole-3-acetate [extracellular space] ⇌ indole-3-acetate [periplasm] | several | - | - | -
IND3ACt2rpp: Indole-3-acetate transport in via proton symport reversible, periplasmatic | H+ [periplasm] + indole-3-acetate [periplasm] ⇌ H+ [cytosol] + indole-3-acetate [cytosol] | several | - | - | -
INDOLEtex: Indole diffusion extracellular to periplasm | Indole [extracellular space] ⇌ Indole [periplasm] | several | - | - | -
INDOLEt2rpp: Indole transport via proton symport, reversible, periplasmatic | H+ [periplasm] + Indole [periplasm] ⇌ H+ [cytosol] + Indole [cytosol] | several | - | - | -
INStex: Inosine diffusion extracellular to periplasm | Inosine [extracellular space] ⇌ Inosine [periplasm] | several | - | - | -
INSt2pp: Inosine Transport in via Proton Symport, Reversible, periplasmatic | H+ [periplasm] + Inosine [periplasm] ⇌ H+ [cytosol] + Inosine [cytosol] | several | - | - | -
INV_M1tex: Indanyl Glucuronide M1 diffusion extracellular to periplasm | Indanyl Glucuronide M1 [extracellular space] ⇌ Indanyl Glucuronide M1 [periplasm] | several | - | - | -
INV_M1t2pp: Glucuronate transport in via proton symport Indanyl Glucuronide M1, periplasmatic | H+ [periplasm] + Indanyl Glucuronide M1 [periplasm] → H+ [cytosol] + Indanyl Glucuronide M1 [cytosol] | several | - | - | -
INVtepp: beta-glucuronidase reaction product export Indinavir, periplasmatic | Indinavir [cytosol] → Indinavir [periplasm] | several | - | - | -
INVtex: Indinavir diffusion extracellular to periplasm | Indinavir [extracellular space] ⇌ Indinavir [periplasm] | several | - | - | -
ISETACtex: Isethionic acid diffusion extracellular to periplasm | Isethionic acid [extracellular space] ⇌ Isethionic acid [periplasm] | several | - | - | -
ISETACabcpp: isethionate transport via ABC system, periplasmatic | ATP [cytosol] + H2O [cytosol] + Isethionic acid [periplasm] → ADP [cytosol] + H+ [cytosol] + Isethionic acid [cytosol] + phosphate [cytosol] | several | - | - | -
ISNZDtex: Isoniazid diffusion extracellular to periplasm | Isoniazid [extracellular space] ⇌ Isoniazid [periplasm] | several | - | - | -
ISNZDppp: Isoniazid permease, periplasmatic | Isoniazid [periplasm] ⇌ Isoniazid [cytosol] | several | - | - | -
ISOSORBIDE_5MN_GLCtex: Isosorbide 5-Mononitrate 2-Beta-D-Glucuronide diffusion extracellular to periplasm | Isosorbide 5-Mononitrate 2-Beta-D-Glucuronide [extracellular space] ⇌ Isosorbide 5-Mononitrate 2-Beta-D-Glucuronide [periplasm] | several | - | - | -
ISOSORBIDE_5MN_GLCt2pp: Glucuronate transport in via proton symport Isosorbide 5-Mononitrate 2-Beta-D-Glucuronide, periplasmatic | H+ [periplasm] + Isosorbide 5-Mononitrate 2-Beta-D-Glucuronide [periplasm] → H+ [cytosol] + Isosorbide 5-Mononitrate 2-Beta-D-Glucuronide [cytosol] | several | - | - | -
ISOSORBIDE_5MNtepp: beta-glucuronidase reaction product export Isosorbide 5-Mononitrate, periplasmatic | Isosorbide 5-Mononitrate [cytosol] → Isosorbide 5-Mononitrate [periplasm] | several | - | - | -
ISOSORBIDE_5MNtex: Isosorbide 5-Mononitrate  diffusion extracellular to periplasm | Isosorbide 5-Mononitrate [extracellular space] ⇌ Isosorbide 5-Mononitrate [periplasm] | several | - | - | -
KPROFEN_GLCtex: Ketoprofen Glucuronide diffusion extracellular to periplasm | Ketoprofen Glucuronide [extracellular space] ⇌ Ketoprofen Glucuronide [periplasm] | several | - | - | -
KPROFEN_GLCt2pp: Glucuronate transport in via proton symport Ketoprofen Glucuronide, periplasmatic | H+ [periplasm] + Ketoprofen Glucuronide [periplasm] → H+ [cytosol] + Ketoprofen Glucuronide [cytosol] | several | - | - | -
KPROFENtepp: beta-glucuronidase reaction product export Ketoprofen (2-(3-Benzoylphenyl)Propionic Acid), periplasmatic | Ketoprofen (2-(3-Benzoylphenyl)Propionic Acid) [cytosol] → Ketoprofen (2-(3-Benzoylphenyl)Propionic Acid) [periplasm] | several | - | - | -
KPROFENtex: Ketoprofen (2-(3-Benzoylphenyl)Propionic Acid) diffusion extracellular to periplasm | Ketoprofen (2-(3-Benzoylphenyl)Propionic Acid) [extracellular space] ⇌ Ketoprofen (2-(3-Benzoylphenyl)Propionic Acid) [periplasm] | several | - | - | -
Ktex: potassium diffusion extracellular to periplasm | potassium [extracellular space] ⇌ potassium [periplasm] | several | - | - | -
Kt1rpp: potassium transport via uniport reversible (facilitated diffusion), periplasmatic | potassium [periplasm] ⇌ potassium [cytosol] | several | - | - | -
Kt3pp: potassium proton antiporter irreversible, periplasmatic | H+ [periplasm] + potassium [cytosol] → H+ [cytosol] + potassium [periplasm] | several | - | - | -
LACTLtex: Lactulose diffusion extracellular to periplasm | Lactulose [extracellular space] ⇌ Lactulose [periplasm] | several | - | - | -
LACTLtpp: Lactulose transport via proton symport, periplasmatic | H+ [periplasm] + Lactulose [periplasm] ⇌ H+ [cytosol] + Lactulose [cytosol] | several | - | - | -
LAC_Dtex: D-lactate diffusion extracellular to periplasm | D-lactate [extracellular space] ⇌ D-lactate [periplasm] | several | - | - | -
D_LACt2pp: D-Lactate Transport via Proton Symport, periplasmatic | H+ [periplasm] + D-lactate [periplasm] ⇌ H+ [cytosol] + D-lactate [cytosol] | several | - | - | -
LAC_Ltex: L-lactate diffusion extracellular to periplasm | L-lactate [extracellular space] ⇌ L-lactate [periplasm] | several | - | - | -
L_LACt2rpp: L-Lactate Reversible Transport via Proton Symport, periplasmatic | H+ [periplasm] + L-lactate [periplasm] ⇌ H+ [cytosol] + L-lactate [cytosol] | several | - | - | -
LCTStex: Lactose diffusion extracellular to periplasm | Lactose [extracellular space] ⇌ Lactose [periplasm] | several | - | - | -
LCTSabcpp: lactose transport via ABC system (import), periplasmatic | ATP [cytosol] + H2O [cytosol] + Lactose [periplasm] → ADP [cytosol] + H+ [cytosol] + Lactose [cytosol] + phosphate [cytosol] | several | - | - | -
LCTStpp: Lactose transport via proton symport, periplasmatic | H+ [periplasm] + Lactose [periplasm] ⇌ H+ [cytosol] + Lactose [cytosol] | several | - | - | -
LCYSTtex: L-cysteate(1-) diffusion extracellular to periplasm | L-cysteate(1-) [extracellular space] ⇌ L-cysteate(1-) [periplasm] | several | - | - | -
LCYSTabcpp: L-cysteate transport via ABC system, periplasmatic | L-cysteate(1-) [periplasm] + ATP [cytosol] + H2O [cytosol] → L-cysteate(1-) [cytosol] + ADP [cytosol] + H+ [cytosol] + phosphate [cytosol] | several | - | - | -
LEU_Ltex: L-leucine diffusion extracellular to periplasm | L-leucine [extracellular space] ⇌ L-leucine [periplasm] | several | - | - | -
LEUabcpp: L-leucine transport via ABC system, periplasmatic | ATP [cytosol] + H2O [cytosol] + L-leucine [periplasm] → ADP [cytosol] + H+ [cytosol] + L-leucine [cytosol] + phosphate [cytosol] | several | - | - | -
LEUt2rpp: L-leucine reversible transport via proton symport, periplasmatic | H+ [periplasm] + L-leucine [periplasm] ⇌ H+ [cytosol] + L-leucine [cytosol] | several | - | - | -
LST4EXPtepp: beta-glucuronidase reaction product export Losartan-E3174/ losartan-M6, periplasmatic | Losartan-E3174/ losartan-M6 [cytosol] → Losartan-E3174/ losartan-M6 [periplasm] | several | - | - | -
LST4EXPtex: Losartan-E3174/ losartan-M6 diffusion extracellular to periplasm | Losartan-E3174/ losartan-M6 [extracellular space] ⇌ Losartan-E3174/ losartan-M6 [periplasm] | several | - | - | -
LSTN1GLUCtex: Losartan-N1-glucuronide diffusion extracellular to periplasm | Losartan-N1-glucuronide [extracellular space] ⇌ Losartan-N1-glucuronide [periplasm] | several | - | - | -
LSTN1GLUCt2pp: Glucuronate transport in via proton symport Losartan-N1-glucuronide, periplasmatic | H+ [periplasm] + Losartan-N1-glucuronide [periplasm] → H+ [cytosol] + Losartan-N1-glucuronide [cytosol] | several | - | - | -
LSTNM4tex: Losartan-M4 (glucuronide derivative) diffusion extracellular to periplasm | Losartan-M4 (glucuronide derivative) [extracellular space] ⇌ Losartan-M4 (glucuronide derivative) [periplasm] | several | - | - | -
LSTNM4t2pp: Glucuronate transport in via proton symport Losartan-M4 (glucuronide derivative), periplasmatic | H+ [periplasm] + Losartan-M4 (glucuronide derivative) [periplasm] → H+ [cytosol] + Losartan-M4 (glucuronide derivative) [cytosol] | several | - | - | -
LSTNM7tex: Losartan-N2-glucuronide / Losartan-M7 diffusion extracellular to periplasm | Losartan-N2-glucuronide / Losartan-M7 [extracellular space] ⇌ Losartan-N2-glucuronide / Losartan-M7 [periplasm] | several | - | - | -
LSTNM7t2pp: Glucuronate transport in via proton symport Losartan-N2-glucuronide / Losartan-M7, periplasmatic | H+ [periplasm] + Losartan-N2-glucuronide / Losartan-M7 [periplasm] → H+ [cytosol] + Losartan-N2-glucuronide / Losartan-M7 [cytosol] | several | - | - | -
LSTNtepp: beta-glucuronidase reaction product export Losartan, periplasmatic | Losartan [cytosol] → Losartan [periplasm] | several | - | - | -
LSTNtex: Losartan diffusion extracellular to periplasm | Losartan [extracellular space] ⇌ Losartan [periplasm] | several | - | - | -
M01989tex: Glycodeoxycholic Acid diffusion extracellular to periplasm | Glycodeoxycholic Acid [extracellular space] ⇌ Glycodeoxycholic Acid [periplasm] | several | - | - | -
MALTHXtex: Maltohexaose diffusion extracellular to periplasm | Maltohexaose [extracellular space] ⇌ Maltohexaose [periplasm] | several | - | - | -
MALTHXabcpp: maltohexaose transport via ABC system, periplasmatic | ATP [cytosol] + H2O [cytosol] + Maltohexaose [periplasm] → ADP [cytosol] + H+ [cytosol] + Maltohexaose [cytosol] + phosphate [cytosol] | several | - | - | -
MALTTRtex: maltotriose diffusion extracellular to periplasm | maltotriose [extracellular space] ⇌ maltotriose [periplasm] | several | - | - | -
MALTTRabcpp: Maltotriose transport via ABC system, periplasmatic | ATP [cytosol] + H2O [cytosol] + maltotriose [periplasm] → ADP [cytosol] + H+ [cytosol] + maltotriose [cytosol] + phosphate [cytosol] | several | 3.6.3 | - | -
MALTtex: Maltose diffusion extracellular to periplasm | Maltose [extracellular space] ⇌ Maltose [periplasm] | several | - | - | -
MALTabcpp: maltose transport via ABC system, periplasmatic | ATP [cytosol] + H2O [cytosol] + Maltose [periplasm] → ADP [cytosol] + H+ [cytosol] + Maltose [cytosol] + phosphate [cytosol] | several | 3.6.3.19 | - | -
MALTptspp: maltose transport via PEP:Pyr PTS, periplasmatic | Maltose [periplasm] + Phosphoenolpyruvate [cytosol] → Maltose 6-phosphate [cytosol] + Pyruvate [cytosol] | several | - | - | -
MAL_Ltex: (S)-malate(2-) diffusion extracellular to periplasm | L-malate [extracellular space] ⇌ L-malate [periplasm] | several | - | - | -
MALNAtpp: na1[c]/malate symporter, periplasmatic | L-malate [periplasm] + Sodium [periplasm] ⇌ L-malate [cytosol] + Sodium [cytosol] | several | - | - | -
MALt2rpp: L-malate reversible transport via proton symport, periplasmatic | H+ [periplasm] + L-malate [periplasm] ⇌ H+ [cytosol] + L-malate [cytosol] | several | - | - | -
MALt2_2pp: Malate transport via proton symport (2 H), periplasmatic | 2 H+ [periplasm] + L-malate [periplasm] → 2 H+ [cytosol] + L-malate [cytosol] | several | - | - | -
MAN6Ptex: D-Mannose 6-phosphate diffusion extracellular to periplasm | D-Mannose 6-phosphate [extracellular space] ⇌ D-Mannose 6-phosphate [periplasm] | several | - | - | -
MAN6Pt6_2pp: Mannose-6-phosphate transport via phosphate antiport, periplasmatic | D-Mannose 6-phosphate [periplasm] + 2 phosphate [cytosol] → D-Mannose 6-phosphate [cytosol] + 2 phosphate [periplasm] | several | - | - | -
MANTRtex: mannotriose (beta-1,4) diffusion extracellular to periplasm | mannotriose (beta-1,4) [extracellular space] ⇌ mannotriose (beta-1,4) [periplasm] | several | - | - | -
MANTRabcpp: mannotriose transport via ABC transporter, periplasmatic | ATP [cytosol] + H2O [cytosol] + mannotriose (beta-1,4) [periplasm] → ADP [cytosol] + H+ [cytosol] + mannotriose (beta-1,4) [cytosol] + phosphate [cytosol] | several | - | - | -
MANtex: D-Mannose diffusion extracellular to periplasm | D-Mannose [extracellular space] ⇌ D-Mannose [periplasm] | several | - | - | -
MANabcpp: mannose transport via ABC transporter, periplasmatic | ATP [cytosol] + H2O [cytosol] + D-Mannose [periplasm] → ADP [cytosol] + H+ [cytosol] + D-Mannose [cytosol] + phosphate [cytosol] | several | - | - | -
MANptspp: D-mannose transport via PEP:Pyr PTS, periplasmatic | D-Mannose [periplasm] + Phosphoenolpyruvate [cytosol] → D-Mannose 6-phosphate [cytosol] + Pyruvate [cytosol] | several | - | - | -
MDZGLCtex: Midazolam-Glucuronide diffusion extracellular to periplasm | Midazolam-Glucuronide [extracellular space] ⇌ Midazolam-Glucuronide [periplasm] | several | - | - | -
MDZGLCt2pp: Glucuronate transport in via proton symport Midazolam-glucuronide, periplasmatic | H+ [periplasm] + Midazolam-Glucuronide [periplasm] → H+ [cytosol] + Midazolam-Glucuronide [cytosol] | several | - | - | -
MDZ_GLCtex: Midazolam Glucuronide diffusion extracellular to periplasm | Midazolam Glucuronide [extracellular space] ⇌ Midazolam Glucuronide [periplasm] | several | - | - | -
MDZ_GLCt2pp: Glucuronate transport in via proton symport Midazolam Glucuronide, periplasmatic | H+ [periplasm] + Midazolam Glucuronide [periplasm] → H+ [cytosol] + Midazolam Glucuronide [cytosol] | several | - | - | -
MDZtepp: beta-glucuronidase reaction product export Midazolam, periplasmatic | Midazolam [cytosol] → Midazolam [periplasm] | several | - | - | -
MDZtex: Midazolam diffusion extracellular to periplasm | Midazolam [extracellular space] ⇌ Midazolam [periplasm] | several | - | - | -
MEOHtex: methanol diffusion extracellular to periplasm | methanol [extracellular space] ⇌ methanol [periplasm] | several | - | - | -
MEOHt2pp: Methanol Diffusion, periplasmatic | methanol [periplasm] ⇌ methanol [cytosol] | several | - | - | -
METALAtex: L-methionyl-L-alanine diffusion extracellular to periplasm | L-methionyl-L-alanine [extracellular space] ⇌ L-methionyl-L-alanine [periplasm] | several | - | - | -
METALAabcpp: L-methionyl-L-alanine transport via ABC system, periplasmatic | ATP [cytosol] + H2O [cytosol] + L-methionyl-L-alanine [periplasm] → ADP [cytosol] + H+ [cytosol] + L-methionyl-L-alanine [cytosol] + phosphate [cytosol] | several | - | - | -
METSOX_R_Ltex: L-methionine-R-sulfoxide diffusion extracellular to periplasm | L-methionine-R-sulfoxide [extracellular space] ⇌ L-methionine-R-sulfoxide [periplasm] | several | - | - | -
METSOX2abcpp: L-methionine R-oxide transport via ABC system, periplasmatic | ATP [cytosol] + H2O [cytosol] + L-methionine-R-sulfoxide [periplasm] → ADP [cytosol] + H+ [cytosol] + L-methionine-R-sulfoxide [cytosol] + phosphate [cytosol] | several | - | - | -
METSOX_S_Ltex: L-Methionine Sulfoxide diffusion extracellular to periplasm | L-Methionine Sulfoxide [extracellular space] ⇌ L-Methionine Sulfoxide [periplasm] | several | - | - | -
METSOX1abcpp: L-methionine S-oxide transport via ABC system, periplasmatic | ATP [cytosol] + H2O [cytosol] + L-Methionine Sulfoxide [periplasm] → ADP [cytosol] + H+ [cytosol] + L-Methionine Sulfoxide [cytosol] + phosphate [cytosol] | several | - | - | -
MET_Dtex: D-Methionine diffusion extracellular to periplasm | D-Methionine [extracellular space] ⇌ D-Methionine [periplasm] | several | - | - | -
METDabcpp: D-methionine transport via ABC system, periplasmatic | ATP [cytosol] + H2O [cytosol] + D-Methionine [periplasm] → ADP [cytosol] + H+ [cytosol] + D-Methionine [cytosol] + phosphate [cytosol] | several | - | - | -
MET_Ltex: L-methionine diffusion extracellular to periplasm | L-methionine [extracellular space] ⇌ L-methionine [periplasm] | several | - | - | -
METabcpp: L-methionine transport via ABC system, periplasmatic | ATP [cytosol] + H2O [cytosol] + L-methionine [periplasm] → ADP [cytosol] + H+ [cytosol] + L-methionine [cytosol] + phosphate [cytosol] | several | - | - | -
MG2tex: magnesium diffusion extracellular to periplasm | magnesium [extracellular space] ⇌ magnesium [periplasm] | several | - | - | -
MG2abcpp: magnesium transport via ABC system, periplasmatic | ATP [cytosol] + H2O [cytosol] + magnesium [periplasm] → ADP [cytosol] + H+ [cytosol] + magnesium [cytosol] + phosphate [cytosol] | several | - | - | -
MGt5pp: magnesium transport in/out via permease (no H+), periplasmatic | magnesium [cytosol] ⇌ magnesium [periplasm] | several | - | - | -
MISO_GLCtex: Misonidazole Glucuronide diffusion extracellular to periplasm | Misonidazole Glucuronide [extracellular space] ⇌ Misonidazole Glucuronide [periplasm] | several | - | - | -
MISO_GLCt2pp: Glucuronate transport in via proton symport Misonidazole Glucuronide, periplasmatic | H+ [periplasm] + Misonidazole Glucuronide [periplasm] → H+ [cytosol] + Misonidazole Glucuronide [cytosol] | several | - | - | -
MISOtepp: beta-glucuronidase reaction product export Misonidazole, periplasmatic | Misonidazole [cytosol] → Misonidazole [periplasm] | several | - | - | -
MISOtex: Misonidazole diffusion extracellular to periplasm | Misonidazole [extracellular space] ⇌ Misonidazole [periplasm] | several | - | - | -
MK8tpp: Menaquinone Secretion/ Uptake (Menaquinone 8), periplasmatic | Menaquinone 8 [cytosol] ⇌ Menaquinone 8 [periplasm] | several | - | - | -
MQN8tex: Menaquinone 8 diffusion extracellular to periplasm | Menaquinone 8 [extracellular space] ⇌ Menaquinone 8 [periplasm] | several | - | - | -
MN2tex: Mn2+ diffusion extracellular to periplasm | Mn2+ [extracellular space] ⇌ Mn2+ [periplasm] | several | - | - | -
MNabcpp: manganese transport via ABC system, periplasmatic | ATP [cytosol] + H2O [cytosol] + Mn2+ [periplasm] → ADP [cytosol] + H+ [cytosol] + Mn2+ [cytosol] + phosphate [cytosol] | several | - | - | -
MNt2pp: manganese transport in via proton symport, periplasmatic | H+ [periplasm] + Mn2+ [periplasm] → H+ [cytosol] + Mn2+ [cytosol] | several | - | - | -
MNLtex: D-Mannitol diffusion extracellular to periplasm | D-Mannitol [extracellular space] ⇌ D-Mannitol [periplasm] | several | - | - | -
MNLptspp: mannitol transport via PEP:Pyr PTS, periplasmatic | D-Mannitol [periplasm] + Phosphoenolpyruvate [cytosol] → D-Mannitol 1-phosphate [cytosol] + Pyruvate [cytosol] | several | - | - | -
MOPStex: 3-(n-Morpholino)Propanesulfonic Acid diffusion extracellular to periplasm | 3-(n-Morpholino)Propanesulfonic Acid [extracellular space] ⇌ 3-(n-Morpholino)Propanesulfonic Acid [periplasm] | several | - | - | -